blankName (saracardoso/Metabolic_Models): Bile acid biosynthesis (part 1 of 2)
Organism: Homo sapiens
230 reactions and 97 genes.

- cholesterol + H+ + NADPH + O2 → 7alpha-hydroxycholesterol + H2O + NADP+ in the endoplasmic reticulum. MAR01581 (EC 1.14.13.17), encoded by CYP7A1. PMID 1591235, 2106520, 7288293. Closed in the default model.
- 7alpha-hydroxycholesterol + NAD+ → 7alpha-hydroxycholest-4-en-3-one + H+ + NADH in the endoplasmic reticulum. MAR01584 (EC 1.1.1.181), encoded by HSD3B7. Closed in the default model.
- 7alpha-hydroxycholest-4-en-3-one + H+ + NADPH + O2 → 7alpha,12alpha-dihydroxycholest-4-en-3-one + H2O + NADP+ in the endoplasmic reticulum. MAR01589 (EC 1.14.13.95), encoded by CYP8B1. PMID 1591235, 6806291. Closed in the default model.
- 7alpha-hydroxycholest-4-en-3-one + H+ + NADH + O2 → 7alpha,12alpha-dihydroxycholest-4-en-3-one + H2O + NAD+ in the endoplasmic reticulum. MAR01590 (EC 1.14.13.95), encoded by CYP8B1. Closed in the default model.
- 7alpha-hydroxycholesterol + NADP+ → 7alpha-hydroxycholest-4-en-3-one + H+ + NADPH in the endoplasmic reticulum. MAR01585 (EC 1.1.1.181), encoded by HSD3B7. PMID 12679481. Closed in the default model.
- 7alpha,12alpha-dihydroxycholest-4-en-3-one + H+ + NADPH → 7alpha,12alpha-dihydroxy-5beta-cholestan-3-one + NADP+ in the cytosol. MAR01595 (EC 1.3.1.3, 1.3.99.6), encoded by AKR1D1. PMID 7508385. Closed in the default model.
- 7alpha,12alpha-dihydroxy-5beta-cholestan-3-one + H+ + NADH → 5beta-cholestan-3alpha,7alpha,12alpha-triol + NAD+ in the cytosol. MAR01598 (EC 1.1.1.50), encoded by AKR1C4. PMID 1591235, 3459552. Closed in the default model.
- 5beta-cholestan-3alpha,7alpha,12alpha-triol + H+ + NADPH + O2 → 5beta-cholestane-3alpha,7alpha,12alpha,26-tetrol + H2O + NADP+ in the cytosol. MAR01604 (EC 1.14.13.15), encoded by CYP27A1. PMID 1591235, 271969, 4026854, 7077149.
- 5beta-cholestane-3alpha,7alpha,12alpha,26-tetrol + NAD+ → 3alpha,7alpha,12alpha-trihydroxy-5beta-cholestan-26-al + H+ + NADH in the cytosol. MAR01608 (EC 1.14.13.15), encoded by CYP27A1. PMID 1591235, 6338006.
- 3alpha,7alpha,12alpha-trihydroxy-5beta-cholestan-26-al + H2O + NAD+ → 3alpha,7alpha,12alpha-trihydroxy-5beta-cholestanate + 2 H+ + NADH in the cytosol. MAR01611 (EC 1.14.13.15), encoded by CYP27A1. PMID 1591235, 5723340, 5914340.
- 3alpha,7alpha,12alpha-trihydroxy-5beta-cholestanate + ATP + CoA → 25(R)THCA-CoA + AMP + PPi in the cytosol. MAR01627 (EC 6.2.1.7), encoded by SLC27A5 or SLC27A2. PMID 10479480, 10749848, 11980911.
- 3alpha,7alpha,12alpha-trihydroxy-5beta-cholestanate + 2 H+ + NADH ⇌ H2O + NAD+ + 3alpha,7alpha,12alpha-trihydroxy-5beta-cholestan-27-al in the cytosol. Aldehyde Dehydrogenase (NAD+) (EC 1.2.1.3), encoded by ALDH3A1 or ALDH9A1. PMID 1591235.
- H2O + NADP+ + 3alpha,7alpha,12alpha-trihydroxy-5beta-cholestan-27-al → 3alpha,7alpha,12alpha-trihydroxy-5beta-cholestanate + 2 H+ + NADPH in the cytosol. RE2626C, no gene assigned. PMID 9210654, 9660774. Closed in the default model.
- 5beta-cholestane-3alpha,7alpha,12alpha,27,27-pentaol ⇌ H2O + 3alpha,7alpha,12alpha-trihydroxy-5beta-cholestan-27-al in the cytosol. RE3252C, no gene assigned. PMID 9210654, 9660774.
- 3alpha,7alpha,12alpha-trihydroxy-5beta-cholestan-26-al + H+ + NADH ⇌ 5beta-cholestane-3alpha,7alpha,12alpha,27-tetraol + NAD+ in the cytosol. MAR01803 (EC 1.14.13.15), encoded by CYP27A1. PMID 9660774.
- 5beta-cholestane-3alpha,7alpha,12alpha,27-tetraol + H+ + NADPH + O2 → 5beta-cholestane-3alpha,7alpha,12alpha,27,27-pentaol + H2O + NADP+ in the cytosol. MAR01804 (EC 1.14.13.-), encoded by CYP2E1 or CYP27A1. PMID 9210654, 9660774.
- 5beta-cholestane-3alpha,7alpha,12alpha,26-tetrol + H+ + NADPH + O2 → 5beta-cholestane-3alpha,7alpha,12alpha,27,27-pentaol + H2O + NADP+ in the cytosol. RE3251C, no gene assigned. PMID 9210654, 9660774. Closed in the default model.
- 7alpha,12alpha-dihydroxy-5beta-cholestan-3-one + H+ + NADPH → 5beta-cholestan-3alpha,7alpha,12alpha-triol + NADP+ in the cytosol. MAR01599 (EC 1.1.1.50, 1.1.1.213), encoded by AKR1C2 or AKR1C1 or AKR1C3 or AKR1C4. PMID 1591235, 3459552. Closed in the default model.
- 5beta-cholestan-3alpha,7alpha,12alpha-triol + H+ + NADPH + O2 → 5beta-cholestane-3alpha,7alpha,12alpha,26-tetrol + H2O + NADP+ in the mitochondria. MAR01605 (EC 1.14.13.15), encoded by CYP27A1. PMID 1708392, 2019602, 9660774.
- 5beta-cholestane-3alpha,7alpha,12alpha,26-tetrol + NAD+ → 3alpha,7alpha,12alpha-trihydroxy-5beta-cholestan-26-al + H+ + NADH in the mitochondria. MAR01609 (EC 1.14.13.15), encoded by CYP27A1.
- 3alpha,7alpha,12alpha-trihydroxy-5beta-cholestan-26-al + NADH + O2 → 3alpha,7alpha,12alpha-trihydroxy-5beta-cholestanate + H2O + NAD+ in the mitochondria. MAR01613 (EC 1.14.13.15), encoded by CYP27A1.
- 3alpha,7alpha,12alpha-trihydroxy-5beta-cholestan-27-al + H2O + NADP+ ⇌ 3alpha,7alpha,12alpha-trihydroxy-5beta-cholestanate + 2 H+ + NADPH in the mitochondria. RE2626M, encoded by CYP27A1. PMID 9210654, 9660774.
- 3alpha,7alpha,12alpha-trihydroxy-5beta-cholestanate + 2 H+ + NADH → 3alpha,7alpha,12alpha-trihydroxy-5beta-cholestan-27-al + H2O + NAD+ in the mitochondria. Aldehyde Dehydrogenase (NAD+) (EC 1.2.1.3), encoded by ALDH2 or ALDH1B1 or ALDH7A1. PMID 1591235. Closed in the default model.
- 3alpha,7alpha,12alpha-trihydroxy-5beta-cholestan-27-al + H+ + NADH ⇌ 5beta-cholestane-3alpha,7alpha,12alpha,27-tetraol + NAD+ in the mitochondria. MAR01806 (EC 1.14.13.15), encoded by CYP27A1. PMID 9660774.
- 5beta-cholestan-3alpha,7alpha,12alpha-triol + H+ + NADPH + O2 ⇌ 5beta-cholestane-3alpha,7alpha,12alpha,27-tetraol + H2O + NADP+ in the mitochondria. MAR01802 (EC 1.14.13.-), encoded by CYP2E1 or CYP27A1. PMID 9660774, 9660774, 9210654.
- 5beta-cholestane-3alpha,7alpha,12alpha,27-tetraol + H+ + NADPH + O2 → 5beta-cholestane-3alpha,7alpha,12alpha,27,27-pentaol + H2O + NADP+ in the mitochondria. MAR01805 (EC 1.14.13.-), encoded by CYP2E1 or CYP27A1. PMID 9210654, 9660774. Closed in the default model.
- 3alpha,7alpha,12alpha-trihydroxy-5beta-cholestan-27-al + H2O ⇌ 5beta-cholestane-3alpha,7alpha,12alpha,27,27-pentaol in the mitochondria. MAR01807 (EC 1.14.13.15), encoded by CYP27A1. PMID 9210654, 9660774.
- 5beta-cholestane-3alpha,7alpha,12alpha,26-tetrol + NAD+ ⇌ 3alpha,7alpha,12alpha-trihydroxy-5beta-cholestan-27-al + H+ + NADH in the mitochondria. RE2625M (EC 1.14.13.67), encoded by CYP27A1. PMID 9660774.
- 3alpha,7alpha,12alpha-trihydroxy-5beta-cholestan-26-al + NADPH + O2 → 3alpha,7alpha,12alpha-trihydroxy-5beta-cholestanate + H2O + NADP+ in the mitochondria. MAR01614 (EC 1.14.13.15), encoded by CYP27A1. PMID 1708392, 9660774.
- 5beta-cholestane-3alpha,7alpha,12alpha,26-tetrol + NADP+ → 3alpha,7alpha,12alpha-trihydroxy-5beta-cholestan-26-al + H+ + NADPH in the mitochondria. MAR01610 (EC 1.14.13.15), encoded by CYP27A1. PMID 1708392, 9660774.
- 5beta-cholestane-3alpha,7alpha,12alpha,26-tetrol + H+ + NADPH + O2 → 5beta-cholestane-3alpha,7alpha,12alpha,27,27-pentaol + H2O + NADP+ in the mitochondria. RE3251M, encoded by CYP27A1. PMID 9210654, 9660774.
- 3alpha,7alpha,12alpha-trihydroxy-5beta-cholestanate + ATP + CoA → 25(R)THCA-CoA + AMP + PPi in the endoplasmic reticulum. MAR01624 (EC 6.2.1.7), encoded by SLC27A5 or SLC27A2. PMID 10198260, 3183523, 8301225. Closed in the default model.
- 3alpha,7alpha,12alpha-trihydroxy-5beta-cholestanate + ATP + CoA → 25(R)THCA-CoA + AMP + PPi in the peroxisome. MAR01625 (EC 6.2.1.7), encoded by SLC27A5 or SLC27A2. Closed in the default model.
- 25(R)THCA-CoA → 25(S)THCA-CoA in the peroxisome. MAR01632 (EC 5.1.99.4), encoded by AMACR. PMID 11864182, 11060344, 10709654, 11060344, 11060344.
- 25(S)THCA-CoA + FADH2 + O2 → 3alpha,7alpha,12alpha-trihydroxy-5beta-cholest-24-enoyl-CoA + FAD + 2 H2O in the peroxisome. MAR01638 (EC 1.3.3.6, 1.17.99.-), encoded by ACOX3 or ACOX1.
- 3alpha,7alpha,12alpha-trihydroxy-5beta-cholest-24-enoyl-CoA + H2O → (24R,25R)3alpha,7alpha,12alpha,24-tetrahydroxy-5beta-cholestanoyl-CoA in the peroxisome. MAR01642 (EC 4.2.1.107), encoded by ACAA1 and EHHADH and HSD17B4. PMID 8902629.
- (24R,25R)3alpha,7alpha,12alpha,24-tetrahydroxy-5beta-cholestanoyl-CoA + NAD+ → 3alpha,7alpha,12alpha-trihydroxy-5beta-24-oxocholestanoyl-CoA + H+ + NADH in the peroxisome. MAR01646 (EC 1.1.1.35, 1.1.1.211), encoded by ACAA1 and EHHADH and HSD17B4. PMID 11330072.
- 3alpha,7alpha,12alpha-trihydroxy-5beta-24-oxocholestanoyl-CoA + CoA → choloyl-CoA + propanoyl-CoA in the peroxisome. MAR01652 (EC 2.3.1.176, 2.3.1.16), encoded by ACAA1 or SCP2 or MYO5B. PMID 1121274, 11356164, 6378901.
- choloyl-CoA + H2O → cholate + CoA + H+ in the peroxisome. MAR01663 (EC 3.1.2.27), encoded by ACOT8. PMID 11454857, 10944470, 10817395, 11673457. Closed in the default model.
- choloyl-CoA + taurine → CoA + taurocholate in the peroxisome. MAR01667 (EC 2.3.1.65), encoded by BAAT. PMID 10884298, 12239217, 12543708, 15026425, 3741411, 6884990. Closed in the default model.
- choloyl-CoA + glycine → CoA + glycocholate in the peroxisome. Bile Acid Coenzyme A: Amino Acid N-Acyltransferase (EC 2.3.1.65), encoded by BAAT. Closed in the default model.
- 3alpha,7alpha,12alpha-trihydroxy-5beta-cholest-24-enoyl-CoA + H+ + NADPH + O2 → 3alpha,7alpha,12alpha-trihydroxy-5beta-24-oxocholestanoyl-CoA + H2O + NADP+ in the peroxisome. Hydroxysteroid (17-Beta) Dehydrogenase 4 (EC 3.10.1.1), encoded by HSD17B4. Closed in the default model.
- 25(S)THCA-CoA + O2 → 3alpha,7alpha,12alpha-trihydroxy-5beta-cholest-24-enoyl-CoA + H2O2 in the peroxisome. MAR01639 (EC 1.3.3.6, 1.17.99.-), encoded by ACOX3 or ACOX1. PMID 11356170, 8943006. Closed in the default model.
- 25(R)THCA-CoA → 25(S)THCA-CoA in the mitochondria. MAR01635 (EC 5.1.99.4), encoded by AMACR. PMID 11864182, 11060344, 10709654, 11060344, 11060344.
- 25(S)THCA-CoA + O2 → 3alpha,7alpha,12alpha-trihydroxy-5beta-cholest-24-enoyl-CoA + H2O2 in the mitochondria. MAR01637 (EC 1.3.3.6, 1.17.99.-), encoded by ACOX3 or ACOX1. PMID 10709654.
- 3alpha,7alpha,12alpha-trihydroxy-5beta-24-oxocholestanoyl-CoA + CoA → choloyl-CoA + propanoyl-CoA in the mitochondria. MAR01653 (EC 2.3.1.176, 2.3.1.16), encoded by ACAA1 or SCP2 or MYO5B. PMID 1121274, 11356164, 6378901.
- choloyl-CoA + H2O → cholate + CoA + H+ in the mitochondria. MAR01662 (EC 3.1.2.27), encoded by ACOT8. PMID 11454857, 10944470, 10817395, 11673457.
- H2O + propanoyl-CoA → CoA + H+ + propanoate in the mitochondria. MAR03799 (EC 3.1.2.2), encoded by ACOT7 or ACOT2 or BAAT or ACOT4 or ACOT1 or ACOT6. PMID 11013297, 11013297. Closed in the default model.
- ATP [cytosol] + choloyl-CoA [cytosol] + H2O [cytosol] → ADP [cytosol] + choloyl-CoA [peroxisome] + H+ [cytosol] + Pi [cytosol]. MAR01659, encoded by IDH3G or PDZD4 or ABCD1 or SLC6A8 or PNCK or DUSP9 or SSR4 or SRPK3 or BCAP31 or PLXNB3 or L1CAM. PMID 18619829. Closed in the default model.
- choloyl-CoA + H2O → cholate + CoA + H+ in the cytosol. MAR01660 (EC 3.1.2.27), encoded by ACOT8. PMID 10884298. Closed in the default model.
- cholate + H2O + NADP+ → 3alpha,12alpha-dihydroxy-5beta-cholanate + H+ + NADPH + O2 in the cytosol. MAR01830 (EC 1.14.13.17), encoded by CYP7A1. PMID 12393855, 11344576.
- 3alpha,12alpha-dihydroxy-5beta-cholanate + ATP + CoA ⇌ AMP + deoxycholoyl-CoA + PPi in the cytosol. MAR01832 (EC 6.2.1.7), encoded by SLC27A5 or SLC27A2. PMID 6639941.
- CoA + H+ + taurodeoxycholate ⇌ deoxycholoyl-CoA + taurine in the cytosol. MAR01835 (EC 2.3.1.65), encoded by BAAT. PMID 11980911, 11980911, 10884298.
- deoxycholoyl-CoA + glycine → CoA + glycodeoxycholate in the cytosol. MAR10069, no gene assigned. Closed in the default model.
- glycodeoxycholate + PAPS → H+ + PAP + Glycodeoxycholic acid 3-sulfate in the cytosol. Glycodeoxycholic acid sulfotransferase (EC 2.8.2.14), encoded by SULT2A1. PMID 16949895, 19131563, 25210150. Closed in the default model.
- PAPS + taurolithocholate ⇌ H+ + PAP + sulfotaurolithocholate in the cytosol. MAR01843 (EC 2.8.2.14), encoded by SULT2A1.
- choloyl-CoA + taurine → CoA + taurocholate in the cytosol. MAR01668 (EC 2.3.1.65), encoded by BAAT. PMID 10884298, 12239217, 12543708, 15026425, 3741411, 6884990.
- PAPS + taurocholate → H+ + PAP + Taurocholic acid 3-sulfate in the cytosol. Taurocholic acid sulfotransferase (EC 2.8.2.14), encoded by SULT2A1. PMID 16949895, 19131563, 25210150. Closed in the default model.
- chenodeoxycholoyl-CoA + taurine → CoA + taurochenodeoxycholate in the cytosol. MAR01723 (EC 2.3.1.65), encoded by BAAT. PMID 12810727, 6884990. Closed in the default model.
- NADPH + O2 + taurochenodeoxycholate → H2O + NADP+ + Taurohyocholic acid; N-(3alpha,6alpha,7alpha-Trihydroxy-5beta-cholan-24-oyl)taurine in the cytosol. Taurochenodeoxycholic acid 6alpha-hydroxylase (EC 1.14.13.97), encoded by CYP3A4. PMID 10216279, 17263554. Closed in the default model.
- PAPS + taurochenodeoxycholate → H+ + PAP + Taurochenodeoxycholic acid 3-sulfate in the cytosol. Taurochenodeoxycholic acid sulfotransferase (EC 2.8.2.14), encoded by SULT2A1. PMID 16949895, 19131563, 25210150. Closed in the default model.
- AMP + H+ + PPi + taurolithocholate ⇌ ATP + lithocholate + taurine in the cytosol. MAR01841 (EC 6.2.1.-, 2.3.1.65), encoded by BAAT. PMID 11980911, 11980911.
- 2 H+ + lithocholate + NADPH + O2 → H2O + hyodeoxycholate + NADP+ in the cytosol. MAR01838 (EC 1.14.13.97), encoded by CYP3A4. Closed in the default model.
- hyodeoxycholate + UDP-glucuronate → H+ + UDP + Hyodeoxycholic acid-24glucuronide, HDCA-24G in the cytosol. UDP-Glucuronosyltransferase (UGT) cytosolic (hyodeoxycholic acid) (EC 2.4.1.17), encoded by UGT2A3 or UGT2A1 or UGT1A3. PMID 10529008, 8244999, 21995321, 23756265. Closed in the default model.
- hyodeoxycholate + UDP-glucuronate → H+ + UDP + Hyodeoxycholic acid-6glucuronide, HDCA-6G in the cytosol. UDP-Glucuronosyltransferase (UGT) cytosolic (hyodeoxycholic acid) (EC 2.4.1.17), encoded by UGT2A3 or UGT2B4 or UGT2B7 or UGT2A1. PMID 10529008, 8244999, 23756265. Closed in the default model.
- ATP + CoA + hyodeoxycholate → AMP + H+ + PPi + hyodeoxycholoyl-CoA in the cytosol. MAR10121 (EC 6.2.1.7), no gene assigned. Closed in the default model.
- H2O + hyodeoxycholoyl-CoA → CoA + hyodeoxycholate in the cytosol. MAR10122, no gene assigned. Closed in the default model.
- taurine + hyodeoxycholoyl-CoA → CoA + H+ + tauro-hyodeoxycholic acid in the cytosol. MAR10123, no gene assigned. Closed in the default model.
- glycine + hyodeoxycholoyl-CoA → CoA + H+ + glycohyodeoxycholic acid in the cytosol. MAR10124, no gene assigned. Closed in the default model.
- H+ + lithocholate + NADPH + O2 → 3alpha,12alpha-dihydroxy-5beta-cholanate + H2O + NADP+ in the cytosol. MAR01839 (EC 1.14.13.95), encoded by CYP8B1. PMID 11980911. Closed in the default model.
- 3alpha,12alpha-dihydroxy-5beta-cholanate + glycine + H+ → glycodeoxycholate + H2O in the cytosol. MAR01834 (EC 3.5.1.24), no gene assigned. Closed in the default model.
- 3alpha,12alpha-dihydroxy-5beta-cholanate + H+ + NADPH + O2 → 2 H2O + NADP+ + 3-dehydro-Deoxycholate in the cytosol. 3-dehydro-deoxycholic acid formation (EC 1.14.13.97), encoded by CYP3A4. PMID 15708356, 17263554. Closed in the default model.
- 3alpha,12alpha-dihydroxy-5beta-cholanate + UDP-glucuronate → UDP + Deoxycholic acid-24glucuronide, CDA-24G in the cytosol. UDP-Glucuronosyltransferase (UGT) cytosolic (deoxycholic acid) (EC 2.4.1.17), encoded by UGT2B7 or UGT2A1. PMID 23756265, 21995321. Closed in the default model.
- 3alpha,12alpha-dihydroxy-5beta-cholanate + UDP-glucuronate → UDP + Deoxycholic acid-3glucuronide, CDA-3G in the cytosol. UDP-Glucuronosyltransferase (UGT) cytosolic (deoxycholic acid) (EC 2.4.1.17), encoded by UGT2B7 or UGT2A1. PMID 23756265, 21995321. Closed in the default model.
- 3alpha,12alpha-dihydroxy-5beta-cholanate + PAPS → H+ + PAP + Deoxycholic acid 3-sulfate in the cytosol. Deoxycholic acid sulfotransferase (EC 2.8.2.14), encoded by SULT2A1. PMID 16949895, 19131563, 25210150. Closed in the default model.
- AMP + glycolithocholate + H+ + PPi ⇌ ATP + glycine + lithocholate in the cytosol. MAR01844 (EC 6.2.1.-, 2.3.1.65), encoded by BAAT. PMID 11980911, 11980911.
- choloyl-CoA + glycine → CoA + glycocholate in the cytosol. MAR01670 (EC 2.3.1.65), encoded by BAAT. PMID 10884298, 12239217, 12543708, 15026425, 3741411, 6884990.
- glycocholate + PAPS → H+ + PAP + Glycocholic acid 3-sulfate in the cytosol. Glycocholic acid sulfotransferase (EC 2.8.2.14), encoded by SULT2A1. PMID 16949895, 19131563, 25210150. Closed in the default model.
- chenodeoxycholoyl-CoA + glycine → CoA + glycochenodeoxycholate in the cytosol. MAR01722 (EC 2.3.1.65), encoded by BAAT. PMID 12810727, 6884990. Closed in the default model.
- glycochenodeoxycholate + PAPS → H+ + PAP + Glycochenodeoxycholic acid 3-sulfate in the cytosol. Glycochenodeoxycholic acid sulfotransferase (EC 2.8.2.14), encoded by SULT2A1. PMID 16949895, 19131563, 25210150. Closed in the default model.
- glycine + Ursodeoxycholyl Coenzyme A → CoA + glycoursodeoxycholate in the cytosol. Formation of Glycoursodeoxycholate, encoded by BAAT. PMID 11344576, 6631218.
- ATP [cytosol] + glycoursodeoxycholate [cytosol] + H2O [cytosol] → ADP [cytosol] + glycoursodeoxycholate [extracellular] + H+ [cytosol] + Pi [cytosol]. Transport of Bile Acid, Glycoursodeoxycholate, Active Transport, encoded by ABCB11 or ABCC3 or ABCC11. PMID 19498215. Closed in the default model.
- glycoursodeoxycholate + PAPS → H+ + PAP + Glycoursodeoxycholic acid 3-sulfate in the cytosol. Glycoursodeoxycholic acid sulfotransferase (EC 2.8.2.14), encoded by SULT2A1. PMID 16949895, 19131563, 25210150. Closed in the default model.
- glycine + hyocholoyl-CoA → CoA + H+ + glycohyocholic acid in the cytosol. MAR10108, no gene assigned. PMID 12810727, 6884990. Closed in the default model.
- glycine + dehydrocholoyl-CoA → CoA + H+ + glycodehydrocholic acid in the cytosol. MAR10114, no gene assigned. PMID 12810727, 6884990. Closed in the default model.
- glycine + ursodeoxycholoyl-CoA → CoA + glycoursodeoxycholate in the cytosol. MAR10131, no gene assigned. Closed in the default model.
- H+ + lithocholate + NADPH + O2 → 2 H2O + NADP+ + 3-dehydro-Lithocholate in the cytosol. 3-dehydro-lithocholic acid formation (EC 1.14.13.97), encoded by CYP3A4. PMID 15708356, 17263554. Closed in the default model.
- lithocholate + UDP-glucuronate → UDP + Lithocholic acid-24glucuronide, CDCA-24G in the cytosol. UDP-Glucuronosyltransferase (UGT) cytosolic (lithocholic acid) (EC 2.4.1.17), encoded by UGT2A3 or UGT2B7 or UGT2A1 or UGT1A3. PMID 17058234, 23756265, 25210150. Closed in the default model.
- lithocholate + UDP-glucuronate → UDP + Lithocholic acid-3glucuronide, CDCA-3G in the cytosol. UDP-Glucuronosyltransferase (UGT) cytosolic (lithocholic acid) (EC 2.4.1.17), encoded by UGT2A3 or UGT2B7 or UGT2A1. PMID 17058234, 23756265, 25210150, 16749861, 10529008, 21995321. Closed in the default model.
- lithocholate + PAPS → H+ + PAP + Lithocholic acid 3-sulfate in the cytosol. Lithocholic acid sulfotransferase (EC 2.8.2.14), encoded by SULT2A1. PMID 16949895, 19131563, 25210150. Closed in the default model.
- taurine + Ursodeoxycholyl Coenzyme A → CoA + tauroursodeoxycholate in the cytosol. Formation of Tauroursodeoxycholate, encoded by BAAT. PMID 11344576, 6631218.
- ATP [cytosol] + H2O [cytosol] + tauroursodeoxycholate [cytosol] → ADP [cytosol] + H+ [cytosol] + Pi [cytosol] + tauroursodeoxycholate [extracellular]. Transport of Bile Acid, Tauroursodeoxycholate, Active Transport, encoded by ABCB11 or ABCC3 or ABCC11. PMID 19498215. Closed in the default model.
- PAPS + tauroursodeoxycholate → H+ + PAP + Tauroursodeoxycholic acid 3-sulfate in the cytosol. Tauroursodeoxycholic acid sulfotransferase (EC 2.8.2.14), encoded by SULT2A1. PMID 16949895, 19131563, 25210150. Closed in the default model.
- taurine + omega-muricholoyl-CoA → CoA + H+ + tauro-omega-muricholic acid in the cytosol. MAR10099, no gene assigned. PMID 12810727, 6884990. Closed in the default model.
- taurine + hyocholoyl-CoA → CoA + H+ + taurohyocholic acid in the cytosol. MAR10107, no gene assigned. PMID 12810727, 6884990. Closed in the default model.
- taurine + dehydrocholoyl-CoA → CoA + H+ + taurodehydrocholic acid in the cytosol. MAR10113, no gene assigned. PMID 12810727, 6884990. Closed in the default model.
- taurine + ursodeoxycholoyl-CoA → CoA + tauroursodeoxycholate in the cytosol. MAR10130, no gene assigned. Closed in the default model.
- cholate + H+ + NADPH + O2 → 2 H2O + NADP+ + 3-Dehydrocholic acid; 3oxo-7alpha,12alpha-Dihydroxy-5beta-cholan-24-oic acid in the cytosol. 3-dehydrocholic acid formation (EC 1.14.13.97), encoded by CYP3A4. PMID 15708356, 17263554. Closed in the default model.
- cholate + UDP-glucuronate → UDP + Cholic acid-24glucuronide, CA-24G in the cytosol. UDP-Glucuronosyltransferase (UGT) cytosolic (cholic acid) (EC 2.4.1.17), encoded by UGT2A1. PMID 10529008, 8244999, 21995321, 23756265. Closed in the default model.
- cholate + PAPS → H+ + PAP + Cholic acid 3-sulfate in the cytosol. Cholic acid sulfotransferase (EC 2.8.2.14), encoded by SULT2A1. PMID 16949895, 19131563, 25210150. Closed in the default model.
- 7alpha-hydroxycholest-4-en-3-one + H+ + NADPH → 7alpha-hydroxy-5beta-cholestan-3-one + NADP+ in the cytosol. MAR01673 (EC 1.3.1.3, 1.3.99.6), encoded by AKR1D1. PMID 7508385. Closed in the default model.
- 7alpha-hydroxy-5beta-cholestan-3-one + H+ + NADPH → 5beta-cholestane-3alpha,7alpha-diol + NADP+ in the cytosol. MAR01676 (EC 1.1.1.213, 1.1.1.50), encoded by AKR1C2 or AKR1C1 or AKR1C3 or AKR1C4. PMID 1554355, 1591235, 3459552. Closed in the default model.
- 5beta-cholestane-3alpha,7alpha-diol + H+ + NADPH + O2 → 5beta-cholestane-3alpha,7alpha,26-triol + H2O + NADP+ in the cytosol. MAR01681 (EC 1.14.13.15), encoded by CYP27A1. PMID 1708392, 2019602, 9660774.
- 3alpha,7alpha-dihydroxy-5beta-cholestan-26-al + H+ + NADH ⇌ 5beta-cholestane-3alpha,7alpha,26-triol + NAD+ in the cytosol. MAR01684 (EC 1.1.1.1), encoded by ADHFE1 or ADH6 or ADH1A or ADH7 or ADH1B or ADH5 or ADH4 or ADH1C. PMID 5487878, 6338006, 6379302.
- 5beta-cholestane-3alpha,7alpha-diol + H+ + NADPH + O2 → H2O + NADP+ + 5beta-cholestane-3alpha,7alpha,27-triol in the cytosol. RE1826C (EC 1.1.1.1), no gene assigned. PMID 11454857. Closed in the default model.
- NAD+ + 5beta-cholestane-3alpha,7alpha,27-triol → 3alpha,7alpha-dihydroxy-5beta-cholestan-26-al + H+ + NADH in the cytosol. RE1804C (EC 1.5.3.11), no gene assigned. PMID 9660774. Closed in the default model.
- 3alpha,7alpha-dihydroxy-5beta-cholestan-26-al + H2O + NAD+ → 3alpha,7alpha-dihydroxy-5beta-cholestanate + 2 H+ + NADH in the cytosol. MAR01692 (EC 1.2.1.3), encoded by ALDH3A2 or ALDH2 or ALDH1B1 or ALDH9A1 or ALDH7A1. PMID 11182138, 8155713, 9538213. Closed in the default model.
- 3alpha,7alpha-dihydroxy-5beta-cholestanate + ATP + CoA → 25(R)DHCA-CoA + AMP + PPi in the cytosol. MAR01697 (EC 6.2.1.28, 6.2.1.7), encoded by SLC27A5 or SLC27A2. PMID 10479480, 10749848, 11980911.
- 25(R)DHCA-CoA + CoA + O2 → chenodeoxycholoyl-CoA + H2O + propanoyl-CoA in the cytosol. Propionyl Coenzyme A C2-Trimethyltridecanoyltransferase (EC 2.3.1.154), no gene assigned. PMID 10706581. Closed in the default model.
- chenodeoxycholoyl-CoA + H2O → chenodiol + CoA + H+ in the cytosol. MAR01718 (EC 3.1.2.2), encoded by ACOT7 or ACOT2 or BAAT or ACOT4 or ACOT1 or ACOT6. PMID 11673457, 11454857, 10944470, 10817395. Closed in the default model.
- AMP + chenodeoxycholoyl-CoA + PPi ⇌ ATP + chenodiol + CoA in the cytosol. MAR01726 (EC 6.2.1.7), encoded by SLC27A5 or SLC27A2. PMID 10749848, 10884298, 15026425, 438652, 6173037.
- chenodiol + PAPS → H+ + PAP + sulfochenodeoxycholate in the cytosol. MAR01729 (EC 2.8.2.14), encoded by SULT2A1.
- H2O + sulfochenodeoxycholate → chenodiol + H+ + sulfate in the cytosol. MAR01730 (EC 3.1.6.2), encoded by STS. PMID 1606923, 10049998. Closed in the default model.
- 3alpha,7alpha-dihydroxy-5beta-cholestan-26-al + H2O + NADP+ ⇌ 3alpha,7alpha-dihydroxy-5beta-cholestanate + 2 H+ + NADPH in the cytosol. RE1807C (EC 5.3.3.8), no gene assigned. PMID 9660774.
- 7alpha-hydroxy-5beta-cholestan-3-one + H+ + NADH → 5beta-cholestane-3alpha,7alpha-diol + NAD+ in the cytosol. MAR01678 (EC 1.1.1.50), encoded by AKR1C4. PMID 1554355, 1591235, 3459552. Closed in the default model.